UMP biosynthesis I in Pseudomonas putida KT2440
Subsystem of RA7 (SystemsBioinformatics/pub-data), a genome-scale metabolic model of Pseudomonas putida KT2440. It holds 6 reactions and 8 genes.

1. dihydroorotate dehydrogenase, EC 1.3.5.2
   (S)-dihydroorotate + ETR-Quinones => ETR-Quinols + orotate  (system)
   Genes: PP_2095

2. orotate phosphoribosyltransferase, EC 2.4.2.10
   orotidine 5'-phosphate + diphosphate <=> orotate + 5-phospho-alpha-D-ribose 1-diphosphate  (system)
   Genes: PP_5291

3. carbamoyl phosphate synthase;carbamoyl-phosphate synthetase;glutamine-dependent carbamoyl-phosphate synthase;carbamoyl-phosphate synthase (glutamine-hydrolysing);carbamoyl phosphate synthetase, EC 6.3.5.5
   2 ATP + L-glutamine + hydrogencarbonate + H2O => 2 ADP + carbamoyl phosphate + L-glutamate + 2 H+ + phosphate  (system)
   Genes: PP_4723 or PP_4724

4. aspartate carbamoyltransferase;aspartate transcarbamylase, EC 2.1.3.2
   carbamoyl phosphate + L-aspartate <=> N-carbamoyl-L-aspartate + H+ + phosphate  (system)
   Genes: PP_4998

5. dihydrooratase;dihydroorotase, EC 3.5.2.3
   (S)-dihydroorotate + H2O <=> N-carbamoyl-L-aspartate + H+  (system)
   Genes: PP_1086 or PP_4999

6. orotidine 5'-phosphate decarboxylase;orotidine-5'-phosphate decarboxylase, EC 4.1.1.23
   orotidine 5'-phosphate + H+ => CO2 + UMP  (system)
   Genes: PP_1815